One subsystem of Lactobacillus rhamnosus E800 (Tjmoutinho/Lactobacillus), a genome-scale metabolic model of Lacticaseibacillus rhamnosus: 16 reactions and 19 genes.
The model file names no subsystems; reactions are grouped by the subsystem or pathway that their identifiers have in BiGG, VMH, KEGG or MetaCyc, so a group may be only a fragment of its pathway.

1. L-ribulose-5-phosphate 4-epimerase, EC 5.1.3.4
   L-ribulose-5-phosphate <-> D-Xylulose5-phosphate  (cytosol)
   Genes: 1457191_._3_._peg_._1354

2. ATP:D-xylulose 5-phosphotransferase, EC 2.7.1.17
   ATP + D-Lyxulose <-> ADP + H+ + D-Xylulose5-phosphate  (cytosol)
   Genes: 1457191_._3_._peg_._1992 or 1457191_._3_._peg_._2744

3. ATP:D-ribulose 5-phosphotransferase, EC 2.7.1.16, 2.7.1.47
   ATP + D-Ribulose <-> ADP + H+ + D-Ribulose5-phosphate  (cytosol)
   Genes: 1457191_._3_._peg_._2209

4. D-xylose aldose-ketose-isomerase, EC 5.3.1.5
   Xylose <-> D-Lyxulose  (cytosol)
   Genes: 1457191_._3_._peg_._2144 or 1457191_._3_._peg_._815

5. UTP:alpha-D-glucose-1-phosphate uridylyltransferase, EC 2.7.7.9
   UTP + Glucose-1-phosphate <-> PPi + UDP-glucose  (cytosol)
   Genes: 1457191_._3_._peg_._2533

6. ATP:3-dehydro-L-gulonate 6-phosphotransferase, EC 2.7.1.53
   ATP + 3-Dehydro-L-gulonate <-> ADP + H+ + 3-keto-L-gulonate-6-phosphate  (cytosol)
   Genes: 1457191_._3_._peg_._2174

7. D-Galacturonate aldose-ketose-isomerase, EC 5.3.1.12
   D-Galacturonate <-> D-Tagaturonate  (cytosol)
   Genes: 1457191_._3_._peg_._1761 or 1457191_._3_._peg_._1762

8. ATP:L-xylulose 1-phosphotransferase, EC 2.7.1.5
   ATP + L-Lyxulose <-> ADP + H+ + L-Xylulose 1-phosphate  (cytosol)
   Genes: (1457191_._3_._peg_._1313 or 1457191_._3_._peg_._1319) or 1457191_._3_._peg_._2174

9. L-xylulose 1-phosphate glycolaldehyde-lyase (glycerone-phosphate-forming), EC 4.1.2.19
   L-Xylulose 1-phosphate <-> Glycerone-phosphate + Glycolaldehyde  (cytosol)
   Genes: 1457191_._3_._peg_._2790

10. L-ribulose-5-phosphate 3-epimerase, EC 5.-.-.-, 5.1.3.1, 5.1.3.22
   L-ribulose-5-phosphate <-> L-Xylulose 5-phosphate  (cytosol)
   Genes: 1457191_._3_._peg_._309 or 1457191_._3_._peg_._785

11. ATP:L-xylulose 5-phosphotransferase, EC 2.7.1.53
   ATP + L-Lyxulose <-> ADP + H+ + L-Xylulose 5-phosphate  (cytosol)
   Genes: 1457191_._3_._peg_._2174

12. D-Mannonate:NAD+ 5-oxidoreductase, EC 1.1.1.57
   NAD + D-Mannonate <-> NADH + H+ + D-Fructuronate  (cytosol)
   Genes: 1457191_._3_._peg_._1759

13. D-glucuronate aldose-ketose-isomerase, EC 5.3.1.12
   Glucuronate <-> D-Fructuronate  (cytosol)
   Genes: 1457191_._3_._peg_._1761 or 1457191_._3_._peg_._1762

14. L-Arabitol:NADP+ 1-oxidoreductase, EC 1.1.1.21
   NADP + L-Lyxitol <-> NADPH + H+ + L-Arabinose  (cytosol)
   Genes: 1457191_._3_._peg_._1411

15. L-Arabinose aldose-ketose-isomerase, EC 5.3.1.4
   L-Arabinose <-> L-Ribulose  (cytosol)
   Genes: 1457191_._3_._peg_._2639

16. D-mannonate hydro-lyase, EC 4.2.1.8
   D-Mannonate -> H2O + 2-keto-3-deoxygluconate  (cytosol)
   Genes: 1457191_._3_._peg_._1760

Genes: 1457191_._3_._peg_._1992, 1457191_._3_._peg_._2744, 1457191_._3_._peg_._1354, 1457191_._3_._peg_._2209, 1457191_._3_._peg_._2639, 1457191_._3_._peg_._2144, 1457191_._3_._peg_._815, 1457191_._3_._peg_._2533, 1457191_._3_._peg_._2174, 1457191_._3_._peg_._1761, 1457191_._3_._peg_._1762, 1457191_._3_._peg_._1313, 1457191_._3_._peg_._1319, 1457191_._3_._peg_._309, 1457191_._3_._peg_._785, 1457191_._3_._peg_._1759, 1457191_._3_._peg_._1411, 1457191_._3_._peg_._1760, 1457191_._3_._peg_._2790

Subsystem: Pentose and glucuronate interconversions